soybeangeorge (diCenzo-Lab/011_2023_Soybean_FBA): Citrate cycle (TCA cycle)
Organism: an organism or community that the file does not name
3 reactions and 8 genes.
The model file names no subsystems; reactions are grouped by the subsystem or pathway that their identifiers have in BiGG, VMH, KEGG or MetaCyc, so a group may be only a fragment of its pathway.

1. (S)-malate:NAD+ oxidoreductase (R_RXN-13408_c)
   NAD c + (S)-malate => H+ + NADH + OXALACETIC ACID c  (cytosol)
   Genes: GN7V-43515 or GN7V-64411

2. oxalosuccinate decarboxylase (R_RXN-8642_c)
   H+ + oxalosuccinate => CO2 + 2-oxoglutarate  (cytosol)
   Genes: GN7V-41191 or GN7V-41964 or GN7V-49349 or GN7V-50896 or GN7V-54368 or GN7V-59138

3. isocitrate dehydrogenase (NADP+) (R_RXN-9951_c)
   NADP+ + D-threo-isocitrate => H+ + NADPH + oxalosuccinate  (cytosol)
   Genes: GN7V-41191 or GN7V-41964 or GN7V-49349 or GN7V-50896 or GN7V-54368 or GN7V-59138

Genes: GN7V-43515, GN7V-64411, GN7V-41191, GN7V-41964, GN7V-49349, GN7V-50896, GN7V-54368, GN7V-59138